Isoleucine degradation in Candidatus Pelagibacter ubique HTCC1062
Subsystem of Pelagibacter ubique HTCC1062 SEED model (ModelSEED/ProjectNotebooks), a genome-scale metabolic model of Candidatus Pelagibacter ubique HTCC1062. It holds 4 reactions and 4 genes.

1. L-Isoleucine:2-oxoglutarate aminotransferase (rxn01575), EC 2.6.1.42
   2-Oxoglutarate + L-Isoleucine ⇌ L-Glutamate + 3MOP  (cytosol)
   Genes: peg.689

2. (2S,3S)-3-Hydroxy-2-methylbutanoyl-CoA hydro-liase (rxn02934), EC 4.2.1.17
   2-methyl-3-hydroxy-butyryl-CoA ⇌ H2O + Tiglyl-CoA  (cytosol)
   Genes: (peg.300) or (peg.472)

3. (2S,3S)-3-hydroxy-2-methylbutanoyl-CoA:NAD+ oxidoreductase (rxn02933), EC 1.1.1.35
   NAD + 2-methyl-3-hydroxy-butyryl-CoA ⇌ NADH + H+ + 2-Methylacetoacetyl-CoA  (cytosol)
   Genes: peg.472

4. Propanoyl-CoA:acetyl-CoA C-acyltransferase (rxn00676), EC 2.3.1.16
   Acetyl-CoA + Propionyl-CoA ⇌ CoA + 2-Methylacetoacetyl-CoA  (cytosol)
   Genes: peg.621